NP_bin_6_pep (JianfengLiu1/Biohydrogen_GEMs_iMeta): Vitamins and Cofactor Biosynthesis
Organism: an organism or community that the file does not name
3 reactions.
The model file names no subsystems; reactions are grouped by the subsystem or pathway that their identifiers have in BiGG, VMH, KEGG or MetaCyc, so a group may be only a fragment of its pathway.

reaction | equation | compartment | EC | gene rule | PMID
Phosphopantothenate-cysteine ligase | D-4'-Phosphopantothenate + CTP + L-Cysteine → N-((R)-4-Phosphopantothenoyl)-L-cysteine + CDP + H+ + Phosphate | cytosol | 6.3.2.5 | - | -
5-hydroxybenzimidazole synthase | 5-amino-1-(5-phospho-D-ribosyl)imidazole → 5-hydroxybenzimidazole + Formate + Ammonium + Phosphate | cytosol | - | - | -
5-hydroxybenzimidazole methyltransferase | 5-hydroxybenzimidazole + 2 S-Adenosyl-L-methionine + NADPH → 5,6-Dimethylbenzimidazole + 2 S-Adenosyl-L-homocysteine + H2O + H+ + NADP+ | cytosol | - | - | -